One subsystem of Path2Models BMID000000141451, a genome-scale metabolic model of Bradyrhizobium japonicum USDA 6: 7 reactions and 12 genes.
The model assigns no subsystems; reactions are grouped by the KEGG pathway of their KEGG reaction, so a group may be only a fragment of its pathway. Arrows are two-way because the pipeline did not curate directions.

1. D-Glucarate hydro-lyase, EC 4.2.1.40
   H2O + 5-dehydro-4-deoxy-D-glucarate(2-) <-> D-glucarate  (intracellular)
   Genes: BJ6T_38360

2. D-glucarate hydro-lyase, EC 4.2.1.40
   H2O + 2-dehydro-3-deoxy-D-glucarate(2-) <-> D-glucarate  (intracellular)
   Genes: BJ6T_38360

3. galactarate hydro-lyase (5-dehydro-4-deoxy-D-glucarate-forming), EC 4.2.1.42
   H2O + 5-dehydro-4-deoxy-D-glucarate(2-) <-> D-galactarate  (intracellular)
   Genes: BJ6T_38340

4. 5-Dehydro-4-deoxy-D-glucarate hydro-lyase (decarboxylating), EC 4.2.1.41
   H(+) + 5-dehydro-4-deoxy-D-glucarate(2-) <-> CO(2) + H2O + 2,5-dioxopentanoate  (intracellular)
   Genes: BJ6T_38370

5. L-Gulono-1,4-lactone lactonohydrolase, EC 3.1.1.17, 3.1.1.25
   H2O + L-gulono-1,4-lactone <-> H(+) + L-gulonate  (intracellular)
   Genes: BJ6T_03340 or BJ6T_27230 or BJ6T_30140 or BJ6T_63770 or BJ6T_69450 or BJ6T_69530

6. UDP-glucose:NAD+ 6-oxidoreductase, EC 1.1.1.22
   H2O + UDP-D-glucose(2-) + 2 NAD(+) <-> 3 H(+) + 2 NADH(2-) + UDP-alpha-D-glucuronate(3-)  (intracellular)
   Genes: BJ6T_11860 or BJ6T_74520

7. L-galactose:NAD+ 1-oxidoreductase, EC 1.1.1.122, 1.1.1.316
   H(+) + NADH(2-) + L-galactono-1,4-lactone <-> L-galactopyranose + NAD(+)  (intracellular)
   Genes: BJ6T_11560

Subsystem: Ascorbate and aldarate metabolism